Naphthalene degradation in Lacticaseibacillus paracasei subsp. paracasei Lpp49
Subsystem of Lactobacillus paracasei subsp. paracasei Lpp49 (Tjmoutinho/Lactobacillus), a genome-scale metabolic model of Lacticaseibacillus paracasei subsp. paracasei Lpp49. It holds 7 reactions and 3 genes.
The model file names no subsystems; reactions are grouped by the subsystem or pathway that their identifiers have in BiGG, VMH, KEGG or MetaCyc, so a group may be only a fragment of its pathway.

reaction | equation | compartment | EC | gene rule | PMID
rxn04723 | H2O + NAD + 3-Methylsalicylaldehyde <-> NADH + 2 H+ + 3-Methylsalicylate | cytosol | 1.2.1.- | 1256213_._3_._peg_._70 | -
(2-naphthyl)methanol:NAD+ oxidoreductase | NAD + (2-Naphthyl)methanol <-> NADH + H+ + 2-Naphthaldehyde | cytosol | 1.1.1.1 | 1256213_._3_._peg_._446 or 1256213_._3_._peg_._779 | -
rxn04737 | H2O + NAD + 2-Naphthaldehyde <-> NADH + 2 H+ + 2-Naphthoic acid | cytosol | 1.2.1.- | 1256213_._3_._peg_._70 | -
salicylaldehyde:NAD+ oxidoreductase | H2O + NAD + Salicylaldehyde <-> NADH + 2 H+ + SALC | cytosol | 1.2.1.-, 1.2.1.65 | 1256213_._3_._peg_._70 | -
1-hydroxymethylnaphthalene:NAD+ oxidoreductase | NAD + 1-Naphthalenemethanol <-> NADH + H+ + 1-Naphthaldehyde | cytosol | 1.1.1.1 | 1256213_._3_._peg_._446 or 1256213_._3_._peg_._779 | -
rxn04727 | H2O + NAD + 1-Naphthaldehyde <-> NADH + 2 H+ + 1-Naphthoic acid | cytosol | 1.2.1.- | 1256213_._3_._peg_._70 | -
rxn04744 | H2O + NAD + 4-Hydroxymethylsalicylaldehyde <-> NADH + 2 H+ + 4-Hydroxymethylsalicylate | cytosol | 1.2.1.- | 1256213_._3_._peg_._70 | -

Genes: 1256213_._3_._peg_._70, 1256213_._3_._peg_._446, 1256213_._3_._peg_._779